L-arginine biosynthesis IV (archaebacteria) in an organism or community that the file does not name
Subsystem of filtered-Reactions.tbl (DriesClose/Validation-PaRMMoSaHN), a genome-scale metabolic model of an organism or community that the file does not name. It holds 5 reactions and 6 genes.

reaction | equation | compartment | EC | gene rule | PMID
hydrogen-carbonate:L-glutamine amido-ligase (ADP-forming, carbamate-phosphorylating) | H2O + 2 ATP + L-Glutamine + H2CO3 → 2 H+ + 2 ADP + Phosphate + L-Glutamate + Carbamoylphosphate | cytosol | 6.3.5.5, 2.7.2.9 | (NOEMGP_09090 or NOEMGP_09380 or NOEMGP_18755) and NOEMGP_09095 | -
Carbamoyl-phosphate:L-ornithine carbamoyltransferase | Carbamoylphosphate + Ornithine → H+ + Phosphate + Citrulline | cytosol | 2.1.3.3 | - | -
L-Citrulline:L-aspartate ligase (AMP-forming) | ATP + L-Aspartate + Citrulline → 2 H+ + AMP + PPi + L-Argininosuccinate | cytosol | 6.3.4.5 | NOEMGP_01100 | -
2-(Nomega-L-arginino)succinate arginine-lyase (fumarate-forming) | L-Argininosuccinate ⇌ L-Arginine + Fumarate | cytosol | 4.3.2.1 | NOEMGP_01105 | -
rxn07456 | NH3 + 2 ATP + H2CO3 → 2 H+ + 2 ADP + Phosphate + Carbamoylphosphate | cytosol | 6.3.5.5, 2.7.2.9 | (NOEMGP_09090 or NOEMGP_09380 or NOEMGP_18755) and NOEMGP_09095 | -